Cardiolipin Biosynthesis CL(a-13:0/a-21:0/i-17:0/a-25:0) (SMP0044814, PW045718)

Organism: Homo sapiens
Category: Disease

Reactions and transport
1. NADH + Dihydroxyacetone phosphate + Hydrogen Ion => NAD + Glycerol 3-phosphate; catalyst: Glycerol-3-phosphate dehydrogenase [NAD(+)], cytoplasmic (GPD1)
2. Anteisotridecanoyl-CoA + Glycerol 3-phosphate => Coenzyme A + LPA(a-13:0/0:0); catalyst: Glycerol-3-phosphate acyltransferase 1, mitochondrial (GPAM)
3. Anteisoheneicosanoyl-CoA + LPA(a-13:0/0:0) => Coenzyme A + PA(a-13:0/a-21:0); catalyst: 1-acyl-sn-glycerol-3-phosphate acyltransferase epsilon (AGPAT5)
4. Cytidine triphosphate + PA(a-13:0/a-21:0) => CDP-DG(a-13:0/a-21:0) + Pyrophosphate; catalyst: Phosphatidate cytidylyltransferase 2 (CDS2); EC 2.7.7.41
5. CDP-DG(a-13:0/a-21:0) + Glycerol 3-phosphate => Cytidine monophosphate + PGP(a-13:0/a-21:0); catalyst: CDP-diacylglycerol--glycerol-3-phosphate 3-phosphatidyltransferase, mitochondrial (PGS1); EC 2.7.8.5
6. PGP(a-13:0/a-21:0) + Water => PG(a-13:0/a-21:0) + Phosphate; catalyst: Phosphatidylglycerophosphatase and protein-tyrosine phosphatase 1 (PTPMT1)
7. PG(a-13:0/a-21:0) + CDP-DG(i-17:0/a-25:0) => Cytidine monophosphate + CL(a-13:0/a-21:0/i-17:0/a-25:0); catalyst: Cardiolipin synthase (CRLS1)

Linked pathways
Glycolysis via Dihydroxyacetone phosphate

Proteins
Phosphatidate cytidylyltransferase 2 (CDS2, O95674); Cardiolipin synthase (CRLS1, Q9UJA2); CDP-diacylglycerol--glycerol-3-phosphate 3-phosphatidyltransferase, mitochondrial (PGS1, Q32NB8); Glycerol-3-phosphate acyltransferase 1, mitochondrial (GPAM, Q9HCL2); Glycerol-3-phosphate dehydrogenase [NAD(+)], cytoplasmic (GPD1, P21695); Phosphatidylglycerophosphatase and protein-tyrosine phosphatase 1 (PTPMT1, Q8WUK0); 1-acyl-sn-glycerol-3-phosphate acyltransferase epsilon (AGPAT5, Q9NUQ2)

Metabolites
Anteisoheneicosanoyl-CoA; Anteisotridecanoyl-CoA; CDP-DG(a-13:0/a-21:0); CDP-DG(i-17:0/a-25:0); CL(a-13:0/a-21:0/i-17:0/a-25:0); Coenzyme A; Cytidine monophosphate; Cytidine triphosphate; Dihydroxyacetone phosphate; Glycerol 3-phosphate; Hydrogen Ion; LPA(a-13:0/0:0); NAD; NADH; PA(a-13:0/a-21:0); PG(a-13:0/a-21:0); PGP(a-13:0/a-21:0); Phosphate; Pyrophosphate; Water

Summary
Cardiolipin (CL) is an important component of the inner mitochondrial membrane where it constitutes about 20% of the total lipid composition. It is essential for the optimal function of numerous enzymes that are involved in mitochondrial energy metabolism. (Wikipedia) Cardiolipin biosynthesis occurs mainly in the mitochondria, but there also exists an alternative synthesis route for CDP-diacylglycerol that takes place in the endoplasmic reticulum. This second route may supplement this pathway. All membrane-localized enzymes are coloured dark green in the image. First, dihydroxyacetone phosphate (or glycerone phosphate) from glycolysis is used by the cytosolic enzyme glycerol-3-phosphate dehydrogenase [NAD(+)] to synthesize sn-glycerol 3-phosphate. Second, the mitochondrial outer membrane enzyme glycerol-3-phosphate acyltransferase esterifies an acyl-group to the sn-1 position of sn-glycerol 3-phosphate to form 1-acyl-sn-glycerol 3-phosphate (lysophosphatidic acid or LPA). Third, the enzyme 1-acyl-sn-glycerol-3-phosphate acyltransferase converts LPA into phosphatidic acid (PA or 1,2-diacyl-sn-glycerol 3-phosphate) by esterifying an acyl-group to the sn-2 position of the glycerol backbone. PA is then transferred to the inner mitochondrial membrane to continue cardiolipin synthesis. Fourth, magnesium-dependent phosphatidate cytidylyltransferase catalyzes the conversion of PA into CDP-diacylglycerol. Fifth, CDP-diacylglycerol--glycerol-3-phosphate 3-phosphatidyltransferase synthesizes phosphatidylglycerophosphate (PGP). Sixth, phosphatidylglycerophosphatase and protein-tyrosine phosphatase dephosphorylates PGP to form phosphatidylglycerol (PG). Last, cardiolipin synthase catalyzes the synthesis of cardiolipin by transferring a phosphatidyl group from a second CDP-diacylglycerol to PG. It requires a divalent metal cation cofactor. Newly synthesized cardiolipins undergo remodeling, a process carried out by the enzyme tafazzin. A mutated tafazzin gene disrupts this post-synthetic remodeling and causes Barth syndrome (BTHS), an X-linked human disease (PMID: 16973164). BTHS patients seem to lack acyl specificity and consequently, many potential cardiolipin species can exist (PMID: 16226238).

References
PMID 16678169, PMID 21173190, PMID 22409430, PMID 18238778, PMID 16460752, PMID 24549054, PMID 7772607, PMID 14702039, PMID 17974005